blankName (saracardoso/Metabolic_Models): Pyrimidine metabolism
Organism: Homo sapiens
73 reactions and 75 genes.

- ADP + CTP <=> ATP + CDP in the mitochondria. MAR04030 (EC 2.7.4.6), encoded by NME1-NME2 or NME3 or NME4 or NME5 or NME7 or NME6 or NME1 or NME2. PMID 132087. Rhea 25240, 25237; KEGG R00570; MetaNetX MNXR101936.
- ADP + dCTP => ATP + dCDP in the cytosol. MAR04670 (EC 2.7.4.6), encoded by NME1-NME2 or NME3 or NME4 or NME5 or NME7 or NME6 or NME1 or NME2. PMID 11768308, 2546816, 2832402. Rhea 27681, 27678; KEGG R02326; MetaNetX MNXR101939. Closed in the default model.
- ADP + dCDP <=> ATP + dCMP in the cytosol. MAR04512 (EC 2.7.4.14), encoded by CMPK1. PMID 10462544, 11912132. Rhea 25097, 25094; KEGG R01665; MetaNetX MNXR97053.
- dCMP + H2O => deoxycytidine + Pi in the cytosol. MAR04510 (EC 3.1.3.5), encoded by ACP3 or NT5C2 or NT5C1A or NT5C3A or NT5C or NT5E or NT5C3B or RBAK or NT5C1B or NT5M or NT5C1B-RDH14. PMID 11690631, 17405878, 6284244, 7999131. KEGG R01664; MetaNetX MNXR102033. Closed in the default model.
- ATP + deoxycytidine => ADP + dCMP + H+ in the cytosol. MAR04513 (EC 2.7.1.74), encoded by DCK. PMID 12036920, 1657002, 213049, 8399394, 9342341, 9593124. KEGG R01666; MetaNetX MNXR95433.
- deoxycytidine + H2O => deoxyuridine + NH3 in the cytosol. MAR04514 (EC 3.5.4.14), encoded by AICDA or CDA. KEGG R02485; MetaNetX MNXR97207. Closed in the default model.
- deoxyuridine + dGTP => dGDP + dUMP + H+ in the cytosol. MAR06623 (EC 2.7.1.21), encoded by TK1. PMID 11812127. MetaNetX MNXR103518. Closed in the default model.
- dUMP + H2O => deoxyuridine + Pi in the cytosol. MAR04642 (EC 3.1.3.-), encoded by NT5C or NT5M. KEGG R02102; MetaNetX MNXR102028. Closed in the default model.
- 5,10-methylene-THF + dUMP <=> dihydrofolate + dTMP in the cytosol. MAR04644 (EC 2.1.1.45), encoded by TYMS. PMID 15375535, 15992031, 34155, 3567221, 8621617. Rhea 12107, 12104; KEGG R02101; MetaNetX MNXR104889.
- dTMP + H2O => Pi + thymidine in the cytosol. MAR04056 (EC 3.1.3.5, 3.1.3.35), encoded by ACP3 or NT5C2 or NT5C1A or NT5C3A or NT5C or NT5E or NT5C3B or RBAK or NT5C1B or NT5M or NT5C1B-RDH14. PMID 14235544, 15262124, 15990964. Rhea 11081, 11080; KEGG R01569; MetaNetX MNXR102035. Closed in the default model.
- 2-deoxy-D-ribose-1-phosphate + thymine <=> Pi + thymidine in the cytosol. MAR04485 (EC 2.4.2.1, 2.4.2.4), encoded by TYMP or PNP. PMID 15262124, 15990964. KEGG R01570; MetaNetX MNXR104887.
- ADP + dTDP <=> ATP + dTMP in the cytosol. MAR04637 (EC 2.7.4.12, 2.7.4.9), encoded by DTYMK. PMID 8845311. Rhea 13520, 13517; KEGG R02094; MetaNetX MNXR97804.
- ATP + dUDP => ADP + dUTP in the mitochondria. MAR04675 (EC 2.7.4.6), encoded by NME1-NME2 or NME3 or NME4 or NME5 or NME7 or NME6 or NME1 or NME2. PMID 132087. Rhea 28583, 28582; KEGG R02331; MetaNetX MNXR101938. Closed in the default model.
- dUTP + H2O => dUMP + H+ + PPi in the mitochondria. MAR04643 (EC 3.6.1.23, 3.6.1.19), encoded by ITPA or DUT. PMID 8631816. Rhea 10249, 10248; KEGG R02100; MetaNetX MNXR97822.
- dUTP + H2O + oxidized thioredoxin <=> thioredoxin + UTP in the mitochondria. MAR06621 (EC 1.17.4.1), encoded by (RRM2B and TXN2 and RRM1 and RRM2) or (RRM2B and TXN and RRM1 and RRM2). PMID 6997299, 8483833. KEGG R02023.
- thioredoxin + UTP <=> dUTP + H2O + oxidized thioredoxin in the mitochondria. Ribonucleoside-Diphosphate Reductase (EC 1.17.4.1), no gene assigned. PMID 6997299, 8483833.
- dADP + dTTP => dATP + dTDP in the mitochondria. MAR06615 (EC 2.7.4.6), encoded by NME1-NME2 or NME3 or NME4 or NME5 or NME7 or NME6 or NME1 or NME2. PMID 3026468. MetaNetX MNXR103447. Closed in the default model.
- dADP + dTDP <=> dATP + dTMP in the mitochondria. MAR06612 (EC 2.7.4.9), encoded by DTYMK. PMID 8024690. MetaNetX MNXR103446.
- dTMP + H2O => Pi + thymidine in the mitochondria. MAR04484 (EC 3.1.3.5, 3.1.3.35), encoded by ACP3 or NT5C2 or NT5C1A or NT5C3A or NT5C or NT5E or NT5C3B or RBAK or NT5C1B or NT5M or NT5C1B-RDH14. PMID 14235544, 15262124, 15990964. Rhea 11081, 11080; KEGG R01569; MetaNetX MNXR102035. Closed in the default model.
- ATP + dTMP => ADP + dTDP in the mitochondria. DTMP Kinase in Mitochondria, encoded by DTYMK. PMID 17403938. Rhea 13518, 13517; MetaNetX MNXR97804.
- dADP + dTTP => dATP + dTDP in the nucleus. MAR06616 (EC 2.7.4.6), encoded by NME1-NME2 or NME3 or NME4 or NME5 or NME7 or NME6 or NME1 or NME2. PMID 3026468. MetaNetX MNXR103447. Closed in the default model.
- 2-methyl-3-oxopropanoate + alanine => D-3-amino-isobutanoate + pyruvate in the mitochondria. MAR03793 (EC 2.6.1.40), encoded by AGXT2. PMID 5773299. KEGG R02050; MetaNetX MNXR107287, MNXR97068. Closed in the default model.
- H+ + NADPH + oxidized thioredoxin => NADP+ + thioredoxin in the cytosol. MAR03931 (EC 1.8.1.9), encoded by TXNRD2 or TXNRD3 or TXNRD1. PMID 10462449, 11060283, 15110392. KEGG R02016; MetaNetX MNXR104766.
- ADP + UDP <=> ATP + UMP in the cytosol. MAR04008 (EC 2.7.4.14, 2.7.4.4), encoded by CMPK1. PMID 10462544, 11912132, 132087, 7581800, 8867780. Rhea 24403, 24400; KEGG R00158; MetaNetX MNXR105118.
- H2O + UMP => Pi + uridine in the cytosol. MAR03970 (EC 3.1.3.5), encoded by NT5C2 or NT5C1A or NT5C3A or NT5C or NT5E or NT5C3B or NT5C1B or NT5M or NT5C1B-RDH14. Rhea 29360, 29359; KEGG R00963; MetaNetX MNXR102032. Closed in the default model.
- ITP + uridine => H+ + IDP + UMP in the cytosol. MAR03969 (EC 2.7.1.48), encoded by UCK1 or UCK2. KEGG R00970; MetaNetX MNXR105164.
- Pi + uridine <=> ribose-1-phosphate + uracil in the cytosol. MAR04579 (EC 2.4.2.3), encoded by UPP2 or UPP1. PMID 8339277. KEGG R01876; MetaNetX MNXR103377.
- PRPP + uracil => PPi + UMP in the cytosol. MAR04343 (EC 2.4.2.9), encoded by UPRT. KEGG R00966.
- 5,6-Dihydrouracil + NADP+ <=> H+ + NADPH + uracil in the cytosol. MAR04345 (EC 1.3.1.2), encoded by DPYD. PMID 15450176, 8429016. Rhea 18096, 18093; KEGG R00978; MetaNetX MNXR97814.
- ATP + uridine => ADP + H+ + UMP in the cytosol. MAR05299 (EC 2.7.1.48), encoded by UCK1 or UCK2 or UCKL1. PMID 11306702, 9923963. Rhea 16826, 16825; KEGG R00964; MetaNetX MNXR105162.
- dUTP + uridine => dUDP + H+ + UMP in the cytosol. MAR05352 (EC 2.7.1.48), encoded by UCK1 or UCK2 or UCKL1. PMID 11306702, 11494055, 64250, 9923963. KEGG R02332; MetaNetX MNXR97823.
- 2 ATP + glutamine + H2O + HCO3- => 2 ADP + carbamoyl-phosphate + glutamate + 2 H+ + Pi in the cytosol. MAR04034 (EC 6.3.5.5), encoded by CAD. PMID 2472341, 29209, 8089153. KEGG R00575; MetaNetX MNXR96485.
- H+ + orotidine-5-phosphate => CO2 + UMP in the cytosol. MAR04036 (EC 4.1.1.23), encoded by UMPS. PMID 856170, 8631878, 9042911. KEGG R00965; MetaNetX MNXR102190.
- H2O + UDP => H+ + Pi + UMP in the endoplasmic reticulum. MAR04059 (EC 3.6.1.5, 3.6.1.6), encoded by ENTPD2 or ENTPD1 or ENTPD3 or CANT1 or ENTPD5 or ENTPD8 or ENTPD4 or ENTPD6. PMID 10858452. Rhea 64877, 64876; KEGG R00155; MetaNetX MNXR101931.
- H2O + UDP => H+ + Pi + UMP in the extracellular. MAR04060 (EC 3.6.1.5, 3.6.1.6), encoded by ENTPD2 or ENTPD1 or ENTPD3 or CANT1 or ENTPD5 or ENTPD8 or ENTPD4 or ENTPD6. PMID 10858452. Rhea 64877, 64876; KEGG R00155; MetaNetX MNXR101931. Closed in the default model.
- H2O + UDP-glucose => glucose-1-phosphate + 2 H+ + UMP in the cytosol. MAR04127 (EC 3.6.1.8, 3.6.1.9, 3.6.1.45), encoded by ENPP3 or NUDT14 or ENPP1. PMID 11579996, 11946484, 12429023, 12846830, 1315502, 2822037, 2848456, 3001038, 4403504, 7532398, 7860751, 8001561. KEGG R00287; MetaNetX MNXR105070. Closed in the default model.
- CMP + H2O => cytidine + Pi in the cytosol. MAR04177 (EC 3.1.3.5), encoded by ACP3 or NT5C2 or NT5C1A or NT5C3A or NT5C or NT5E or NT5C3B or RBAK or NT5C1B or NT5M or NT5C1B-RDH14. PMID 7479738. Rhea 29368, 29367; KEGG R00511; MetaNetX MNXR102034. Closed in the default model.
- cytidine + GTP => CMP + GDP + H+ in the cytosol. MAR04182 (EC 2.7.1.-), encoded by FAM20B or FN3KRP or NOL9 or FN3K or FGGY. Rhea 28163, 28162; KEGG R00517. Closed in the default model.
- cytidine + H2O => NH3 + uridine in the cytosol. MAR04580 (EC 3.5.4.5), encoded by AICDA or CDA or APOBEC4. PMID 17066440, 17560270, 17640070, 17672864, 18306229. KEGG R01878; MetaNetX MNXR97039. Closed in the default model.
- cytidine + dUTP => CMP + dUDP + H+ in the cytosol. MAR04676 (EC 2.7.1.48), encoded by UCK1 or UCK2 or UCKL1. PMID 11306702, 9923963. KEGG R02372; MetaNetX MNXR97821.
- CMP + H2O => cytidine + Pi in the extracellular. MAR04179 (EC 3.1.3.5), encoded by ACP3 or NT5C2 or NT5C1A or NT5C3A or NT5C or NT5E or NT5C3B or RBAK or NT5C1B or NT5M or NT5C1B-RDH14. PMID 7479738. Rhea 29368, 29367; KEGG R00511; MetaNetX MNXR102034.
- CTP + H2O => CDP + H+ + Pi in the extracellular. MAR04192 (EC 3.6.1.5), encoded by ENTPD1 or ENTPD3 or ENTPD8. PMID 15652174, 16752921, 17095758. Rhea 29388, 29387; KEGG R00569; MetaNetX MNXR102045.
- CDP + H2O => CMP + H+ + Pi in the extracellular. MAR04183 (EC 3.6.1.5), encoded by ENTPD1 or ENTPD3 or ENTPD8. PMID 15652174, 16752921, 17095758. Rhea 64881, 64880; KEGG R00514; MetaNetX MNXR96559. Closed in the default model.
- H+ + PEP + UDP => pyruvate + UTP in the cytosol. MAR04210 (EC 2.7.1.40), encoded by PKM or PKLR. PMID 1009117, 7154942. Rhea 56950, 56948; KEGG R00659; MetaNetX MNXR103372. Closed in the default model.
- dTDP + H+ + PEP <=> dTTP + pyruvate in the cytosol. MAR06627 (EC 2.7.1.40), encoded by PKM or PKLR. PMID 8967971, 10585400.
- dADP + dTTP => dATP + dTDP in the cytosol. MAR06614 (EC 2.7.4.6), encoded by NME1-NME2 or NME3 or NME4 or NME5 or NME7 or NME6 or NME1 or NME2. PMID 3026468. MetaNetX MNXR103447. Closed in the default model.
- ADP + dTTP => ATP + dTDP in the cytosol. MAR04635 (EC 2.7.4.6), encoded by NME1-NME2 or NME3 or NME4 or NME5 or NME7 or NME6 or NME1 or NME2. PMID 132087. Rhea 27685, 27682; KEGG R02093; MetaNetX MNXR101937. Closed in the default model.
- ADP + UTP => ATP + UDP in the cytosol. MAR04006 (EC 2.7.4.6), encoded by NME1-NME2 or NME3 or NME4 or NME5 or NME7 or NME6 or NME1 or NME2. PMID 132087. Rhea 25101, 25098; KEGG R00156; MetaNetX MNXR101935. Closed in the default model.
- ATP + NH3 + UTP => ADP + CTP + H+ + Pi in the cytosol. MAR04032 (EC 6.3.4.2), encoded by CTPS2 or CTPS1. PMID 10064135, 7695960, 8365402, 932036. KEGG R00571; MetaNetX MNXR96944.
- ADP + CTP => ATP + CDP in the cytosol. MAR04028 (EC 2.7.4.6), encoded by NME1-NME2 or NME3 or NME4 or NME5 or NME7 or NME6 or NME1 or NME2. PMID 132087. Rhea 25240, 25237; KEGG R00570; MetaNetX MNXR101936. Closed in the default model.
- ATP + glutamine + H2O + UTP => ADP + CTP + glutamate + 2 H+ + Pi in the cytosol. MAR04194 (EC 6.3.4.2), encoded by CTPS2 or CTPS1. PMID 16820675, 932036. KEGG R00573; MetaNetX MNXR96945. Closed in the default model.
- H2O + UTP => H+ + PPi + UMP in the extracellular. MAR04211 (EC 3.6.1.19), encoded by ITPA. PMID 15652174, 16752921, 17095758. Rhea 29396, 29395; KEGG R00662; MetaNetX MNXR102055.
- 5,6-Dihydrouracil + H2O => 3-ureidopropionate + H+ in the cytosol. MAR04346 (EC 3.5.2.2), encoded by DPYSL2 or DPYSL3 or DPYS. PMID 2827580. KEGG R02269; MetaNetX MNXR97432. Closed in the default model.
- H+ + NADH + thymine => dihydrothymine + NAD+ in the cytosol. MAR04470 (EC 1.3.1.2), encoded by DPYD. PMID 1260500, 8615641. KEGG R01414; MetaNetX MNXR105323.
- dihydrothymine + H2O => 3-ureidoisobutyrate + H+ in the cytosol. MAR04736 (EC 3.5.2.2), encoded by DPYS. PMID 17065093. KEGG R03055; MetaNetX MNXR107917, MNXR97433. Closed in the default model.
- 3-ureidoisobutyrate + H+ + H2O => CO2 + D-3-amino-isobutanoate + NH3 in the cytosol. MAR04819 (EC 3.5.1.6), encoded by UPB1. PMID 10542323, 3678231. KEGG R04666; MetaNetX MNXR109033, MNXR96346. Closed in the default model.
- 3-ureidoisobutyrate + 2 H+ + H2O => CO2 + D-3-amino-isobutanoate + NH4+ in the cytosol. Beta-Ureidopropionase (D-3-Amino-Isobutanoate Forming) (EC 3.5.1.6), encoded by UPB1. PMID 11508704, 5773299. MetaNetX MNXR96346. Closed in the default model.
- H+ + NADH + thymine => dihydrothymine + NAD+ in the mitochondria. MAR04471 (EC 1.3.1.2), encoded by DPYD. PMID 1260500, 8615641. KEGG R01414; MetaNetX MNXR105323.
- H+ + NADPH + thymine => dihydrothymine + NADP+ in the cytosol. MAR04472 (EC 1.3.1.2), encoded by DPYD. PMID 15450176. KEGG R01415; MetaNetX MNXR106979, MNXR97815.
- orotidine-5-phosphate + PPi <=> orotate + PRPP in the cytosol. MAR04577 (EC 2.4.2.10), encoded by UMPS. PMID 6338005. KEGG R01870; MetaNetX MNXR102231.
- (S)-dihydroorotate [cytosol] + ubiquinone [mitochondria] <=> orotate [cytosol] + ubiquinol [mitochondria]. MAR04575 (EC 1.3.5.2, 1.3.1.14), encoded by DHODH. PMID 184741, 199900, 216313, 2540819, 3733756, 6186531, 7196415, 8925840, 9179295. KEGG R01869; MetaNetX MNXR97423, MNXR97424.
- (S)-dihydroorotate + H2O => H+ + N-carbamoyl-L-aspartate in the cytosol. MAR04608 (EC 3.5.2.3), encoded by CAD. PMID 2903106, 4831620. Rhea 24299, 24296; KEGG R01993; MetaNetX MNXR97428. Closed in the default model.
- H+ + N-carbamoyl-L-aspartate + Pi => aspartate + carbamoyl-phosphate in the cytosol. MAR04050 (EC 2.1.3.2), encoded by CAD. PMID 13319326, 29209. KEGG R01397; MetaNetX MNXR96080. Closed in the default model.
- dCTP + H2O => dUTP + NH3 in the cytosol. MAR04672 (EC 3.5.4.13), no gene assigned. KEGG R02325. Closed in the default model.
- ADP + dUTP => ATP + dUDP in the cytosol. MAR04673 (EC 2.7.4.6), encoded by NME1-NME2 or NME3 or NME4 or NME5 or NME7 or NME6 or NME1 or NME2. PMID 132087. Rhea 28585, 28582; KEGG R02331; MetaNetX MNXR101938. Closed in the default model.
- dUTP + H2O => dUMP + H+ + PPi in the cytosol. DUTP Diphosphatase, no gene assigned. Rhea 10249, 10248; MetaNetX MNXR97822. Closed in the default model.
- thioredoxin + UTP => dUTP + H2O + oxidized thioredoxin in the nucleus. MAR06622 (EC 1.17.4.1), encoded by (RRM2B and TXN2 and RRM1 and RRM2) or (RRM2B and TXN and RRM1 and RRM2). PMID 6997299, 8483833. KEGG R02023.
- deoxyuridine + dGTP => dGDP + dUMP + H+ in the mitochondria. MAR06624 (EC 2.7.1.21), encoded by TK2. PMID 11812127. MetaNetX MNXR103518. Closed in the default model.
- 2-deoxy-D-ribose-1-phosphate + H2O => deoxyribose + Pi in the cytosol. MAR08072, no gene assigned. MetaNetX MNXR94795.
- cytosine + H2O => NH3 + uracil in the cytosol. MAR08637, no gene assigned. KEGG R00974; MetaNetX MNXR96928.
- H2O + dGTP <=> H+ + PPi + dGMP in the extracellular. 2-Deoxyguanosine 5-Triphosphate Pyrophosphohydrolase (EC 3.6.1.19), encoded by ITPA. PMID 15652174, 16752921, 17095758. Rhea 28365, 28362; MetaNetX MNXR102049.
- H2O + dTTP => H+ + Pi + dTDP in the extracellular. DTTP Nucleotidohydrolase (EC 3.6.1.39), encoded by ENTPD1 or ENTPD3 or ENTPD8. PMID 1320895, 6097526, 6297538. Rhea 19016, 19013; MetaNetX MNXR102048. Closed in the default model.
- H2O + dTDP => H+ + Pi + dTMP in the extracellular. DTDP Diphosphohydrolase (EC 3.6.1.5), encoded by ENTPD1 or ENTPD3 or ENTPD8. PMID 15652174, 16752921, 17095758. Rhea 64963, 64960; MetaNetX MNXR97807. Closed in the default model.